One subsystem of KBase model GCF_000015505.1, a genome-scale metabolic model of Polaromonas naphthalenivorans CJ2: 3 reactions and 7 genes.
The model file names no subsystems; reactions are grouped by the subsystem or pathway that their identifiers have in BiGG, VMH, KEGG or MetaCyc, so a group may be only a fragment of its pathway.

reaction | equation | compartment | EC | gene rule | PMID
(R)-3-Hydroxybutanoate:NAD+ oxidoreductase | NAD + (R)-3-Hydroxybutanoate <=> NADH + H+ + Acetoacetate | cytosol | 1.1.1.30 | PNAP_RS12690 | -
succinyl-CoA:acetoacetate CoA-transferase | Succinyl-CoA + Acetoacetate <=> Succinate + Acetoacetyl-CoA | cytosol | 2.8.3.5 | PNAP_RS13275 or PNAP_RS13280 | -
(S)-3-hydroxy-3-methylglutaryl-CoA acetoacetate-lyase (acetyl-CoA-forming) | HMG-CoA <=> Acetyl-CoA + Acetoacetate | cytosol | 4.1.3.4 | PNAP_RS17505 and PNAP_RS25115 and PNAP_RS02365 and PNAP_RS05625 | -

Genes: PNAP_RS13275, PNAP_RS13280, PNAP_RS12690, PNAP_RS17505, PNAP_RS25115, PNAP_RS02365, PNAP_RS05625

Subsystem: Synthesis and degradation of ketone bodies